Inositol Phosphate Metabolism in an organism or community that the file does not name
Subsystem of target_model_Cluster16_t1pks_otherks_t2pks (kaist-sbml/gem), a genome-scale metabolic model of an organism or community that the file does not name. It holds 7 reactions and 14 genes.

- NAD+ + myo-Inositol → 2-Inosose + H+ + NADH in the cytoplasm. inositol 2-dehydrogenase (EC 1.1.1.18), encoded by SAP1_RS10490 or SAP1_RS37030 or SAP1_RS06675.
- 2-Inosose ⇌ H2O + 3,5/4-trihydroxycyclohexa-1,2-dione in the cytoplasm. inosose 2,3-dehydratase, encoded by SAP1_RS36840 or SAP1_RS27610.
- H2O + 3,5/4-trihydroxycyclohexa-1,2-dione ⇌ H+ + 5-Deoxy glucuronic acid in the cytoplasm. 3D-(3,5/4)-trihydroxycyclohexane-1,2-dione hydrolase, encoded by SAP1_RS36805 or SAP1_RS27630 or SAP1_RS14280.
- 5-Deoxy glucuronic acid ⇌ 2-Deoxy-5-keto-D-gluconic acid in the cytoplasm. 5-Deoxy glucuronate isomerase, encoded by SAP1_RS27625 or SAP1_RS36810.
- ATP + 2-Deoxy-5-keto-D-gluconic acid → 5-dehydro-2-deoxy-D-gluconate 6-phosphate + H+ + ADP in the cytoplasm. 5-dehydro-2-deoxygluconokinase, encoded by SAP1_RS36820 or SAP1_RS27615.
- D-Glucose 6-phosphate → 1D-myo-Inositol 1-phosphate in the cytoplasm. myo-Inositol-1-phosphate synthase (EC 5.5.1.4), encoded by SCO3243 or SAP1_RS22285.
- D-Glucose 6-phosphate → 1L-myo-Inositol 1-phosphate in the cytoplasm. myo-Inositol-1-phosphate synthase, encoded by SCO3243 or SAP1_RS22285.